One subsystem of Collinsella aerofaciens ATCC 25986 (cgj-tang/MAMBO_MCMC_run), a genome-scale metabolic model of Collinsella aerofaciens ATCC 25986: 16 reactions and 5 genes.
The model file names no subsystems; reactions are grouped by the subsystem or pathway that their identifiers have in BiGG, VMH, KEGG or MetaCyc, so a group may be only a fragment of its pathway.

1. Hexadecanoyl(palmitoyl)-glycerol-3-phosphate O-acyltransferase
   Glycerol 3-phosphate + fa6coa,Iso-C16:0 CoA Isohexadecanoyl-CoA <-> 1-hexadecanoyl-sn-glycerol 3-phosphate + Coenzyme A  (cytosol)
   Genes: 0000000.0.peg.1850 [g199] and 0000000.0.peg.97 [g200]

2. Peptidoglycan subunit synthesis
   Peptidoglycan polymer (n-1 subunits) + proton + Undecaprenyl-diphospho-N-acetylmuramoyl-(N-acetylglucosamine)-L-ala-D-glu-meso-2,6-diaminopimeloyl-D-ala-D-ala -> Peptidoglycan polymer (n subunits) + carbon dioxide + Undecaprenyl diphosphate  (cytosol)
   Genes: 0000000.0.peg.1193 [g352]

3. Tetradecanoyl-CoA(myristoyl)-glycerol-3-phosphate O-acyltransferase
   Glycerol 3-phosphate + Tetradecanoyl-CoA (n-C14:0CoA) <-> 1-tetradecanoyl-sn-glycerol 3-phosphate + Coenzyme A  (cytosol)
   Genes: 0000000.0.peg.1850 [g199] and 0000000.0.peg.97 [g200]

4. Minor teichoic acid synthesis (n=30)
   Water + 30 UDP-N-acetyl-D-galactosamine(2-) + 30 UDPglucose <-> minor teichoic acid (acetylgalactosamine glucose phosphate, n=30) + 30 UDP + 30 UMP  (cytosol)

5. myristoyl-lipoteichoic acid synthesis (n=24), linked, N-acetylglucosamine substituted, EC 2.7.8.-
   Myristoyllipoteichoic acid (n=24), linked, unsubstituted + 24 UDP-N-acetyl-alpha-D-glucosamine(2-) <-> 24 proton + Myristoyllipoteichoic acid (n=24), linked, N-acetyl-D-glucosamine + 24 UDP  (cytosol)
   Genes: 0000000.0.peg.1367 [g21]

6. palmitoyl-lipoteichoic acid synthesis (n=24), linked, N-acetylglucosamine substituted, EC 2.7.8.-
   Palmitoyllipoteichoic acid (n=24), linked, unsubstituted + 24 UDP-N-acetyl-alpha-D-glucosamine(2-) <-> 24 proton + Palmitoyllipoteichoic acid (n=24), linked, N-acetyl-D-glucosamine + 24 UDP  (cytosol)
   Genes: 0000000.0.peg.1367 [g21]

7. stearoyl-lipoteichoic acid synthesis (n=24), linked, N-acetylglucosamine substituted, EC 2.7.8.-
   Stearoyllipoteichoic acid (n=24), linked, unsubstituted + 24 UDP-N-acetyl-alpha-D-glucosamine(2-) <-> 24 proton + Stearoyllipoteichoic acid (n=24), linked, N-acetyl-D-glucosamine + 24 UDP  (cytosol)
   Genes: 0000000.0.peg.1367 [g21]

8. anteisopentadecanoyl-lipoteichoic acid synthesis (n=24), linked, N-acetylglucosamine substituted, EC 2.7.8.-
   Anteisopentadecanoyllipoteichoic acid (n=24), linked, unsubstituted + 24 UDP-N-acetyl-alpha-D-glucosamine(2-) <-> Anteisopentadecanoyllipoteichoic acid (n=24), linked, N-acetyl-D-glucosamine + 24 proton + 24 UDP  (cytosol)
   Genes: 0000000.0.peg.1367 [g21]

9. anteisoheptadecanoyl-lipoteichoic acid synthesis (n=24), linked, N-acetylglucosamine substituted, EC 2.7.8.-
   Anteisoheptadecanoyllipoteichoic acid (n=24), linked, unsubstituted + 24 UDP-N-acetyl-alpha-D-glucosamine(2-) <-> Anteisoheptadecanoyllipoteichoic acid (n=24), linked, N-acetyl-D-glucosamine + 24 proton + 24 UDP  (cytosol)
   Genes: 0000000.0.peg.1367 [g21]

10. isotetradecanoyl-lipoteichoic acid synthesis (n=24), linked, N-acetylglucosamine substituted, EC 2.7.8.-
   Isotetradecanoyllipoteichoic acid (n=24), linked, unsubstituted + 24 UDP-N-acetyl-alpha-D-glucosamine(2-) <-> 24 proton + Isotetradecanoyllipoteichoic acid (n=24), linked, N-acetyl-D-glucosamine + 24 UDP  (cytosol)
   Genes: 0000000.0.peg.1367 [g21]

11. isopentadecanoyl-lipoteichoic acid synthesis (n=24), linked, N-acetylglucosamine substituted, EC 2.7.8.-
   Isopentadecanoyllipoteichoic acid (n=24), linked, unsubstituted + 24 UDP-N-acetyl-alpha-D-glucosamine(2-) <-> 24 proton + Isopentadecanoyllipoteichoic acid (n=24), linked, N-acetyl-D-glucosamine + 24 UDP  (cytosol)
   Genes: 0000000.0.peg.1367 [g21]

12. isohexadecanoyl-lipoteichoic acid synthesis (n=24), linked, N-acetylglucosamine substituted, EC 2.7.8.-
   Isohexadecanoyllipoteichoic acid (n=24), linked, unsubstituted + 24 UDP-N-acetyl-alpha-D-glucosamine(2-) <-> 24 proton + Isohexadecanoyllipoteichoic acid (n=24), linked, N-acetyl-D-glucosamine + 24 UDP  (cytosol)
   Genes: 0000000.0.peg.1367 [g21]

13. isoheptadecanoyl-lipoteichoic acid synthesis (n=24), linked, N-acetylglucosamine substituted, EC 2.7.8.-
   Isoheptadecanoyllipoteichoic acid (n=24), linked, unsubstituted + 24 UDP-N-acetyl-alpha-D-glucosamine(2-) <-> 24 proton + Isoheptadecanoyllipoteichoic acid (n=24), linked, N-acetyl-D-glucosamine + 24 UDP  (cytosol)
   Genes: 0000000.0.peg.1367 [g21]

14. Teichoic acid D-alanine substituted export
   Peptidoglycan polymer (n-1 subunits) + Prenol-45n teichoic acid-alanine substituted <-> glycerol teichoic acid (n=45), linked, D-ala substituted + Undecaprenyl phosphate  (cytosol)
   Genes: 0000000.0.peg.1865 [g432]

15. Teichoic acid glucose substituted export
   Peptidoglycan polymer (n-1 subunits) + Prenol-45n teichoic acid-glucose substituted <-> glycerol teichoic acid (n=45), linked, glucose substituted + Undecaprenyl phosphate  (cytosol)
   Genes: 0000000.0.peg.1865 [g432]

16. Teichoic acid unsubstituted export
   Peptidoglycan polymer (n-1 subunits) + Prenol-45n teichoic acid <-> glycerol teichoic acid (n=45), linked, unsubstituted + Undecaprenyl phosphate  (cytosol)
   Genes: 0000000.0.peg.1865 [g432]

Subsystem: Cell wall biosynthesis